A KEGG organism pathway
Organism: Thermodesulfovibrio yellowstonii (Prokaryotes > Bacteria > Nitrospirota > Thermodesulfovibrio) (part 3 of 5)
Genes are placed on KEGG's reference pathway by orthology. The organism may not use every step.

Reaction sequence 42:
(3) New starting compound: GDP <=> dGDP. dGDP + Thioredoxin disulfide + H2O <=> GDP + Thioredoxin (R02019, EC 1.17.4.1). Catalysed by ribonucleoside-diphosphate reductase alpha chain: THEYE_A0131, THEYE_A1595, THEYE_A1647.
(4) dGDP <=> dGTP. ATP + dGDP <=> ADP + dGTP (R01857, EC 2.7.4.6). Catalysed by nucleoside-diphosphate kinase: THEYE_A1588, THEYE_A1640.
(5) New starting compound: CDP <=> dCDP. dCDP + Thioredoxin disulfide + H2O <=> Thioredoxin + CDP (R02024, EC 1.17.4.1). Catalysed by ribonucleoside-diphosphate reductase alpha chain: THEYE_A0131, THEYE_A1595, THEYE_A1647.
(6) dCDP <=> dCTP. ATP + dCDP <=> ADP + dCTP (R02326, EC 2.7.4.6). Catalysed by nucleoside-diphosphate kinase: THEYE_A1588, THEYE_A1640.
(7) New starting compound: UDP <=> dUDP. dUDP + Thioredoxin disulfide + H2O <=> Thioredoxin + UDP (R02018, EC 1.17.4.1). Catalysed by ribonucleoside-diphosphate reductase alpha chain: THEYE_A0131, THEYE_A1595, THEYE_A1647.
(8) dUDP <=> dUTP. ATP + dUDP <=> ADP + dUTP (R02331, EC 2.7.4.6). Catalysed by nucleoside-diphosphate kinase: THEYE_A1588, THEYE_A1640.

Reaction sequence 43 (genes listed for only part of it):
(1) L-Glutamyl-tRNA(Glu) <=> (S)-4-Amino-5-oxopentanoate. Reaction R04109 (hemA), as in step 1 of reaction sequence 4.
(2) (S)-4-Amino-5-oxopentanoate <=> 5-Aminolevulinate. Reaction R02272 (hemL), as in step 2 of reaction sequence 4.
(3) 5-Aminolevulinate <=> Porphobilinogen. Reaction R00036 (hemB), as in step 3 of reaction sequence 4.
(4) Porphobilinogen <=> Hydroxymethylbilane. Reaction R00084 (hemC), as in step 4 of reaction sequence 4.
(5) Hydroxymethylbilane <=> Uroporphyrinogen III. Reaction R03165 (THEYE_A0718), as in step 5 of reaction sequence 4.
(6) Uroporphyrinogen III <=> Coproporphyrinogen III. Reaction R03197 (hemE), as in step 7 of reaction sequence 38.
(7) Coproporphyrinogen III <=> Coproporphyrin III. Coproporphyrinogen III + 3 Oxygen <=> Coproporphyrin III + 3 Hydrogen peroxide (R04178, EC 1.3.3.15). Catalysed by protoporphyrinogen/coproporphyrinogen III oxidase: hemG.
(8) Coproporphyrin III <=> Fe-coproporphyrin III. Fe-coproporphyrin III + 2 H+ <=> Coproporphyrin III + Fe2+ (R11329, EC 4.99.1.9). Catalysed by protoporphyrin/coproporphyrin ferrochelatase: hemH.
(9) Fe-coproporphyrin III <=> Heme. Reaction R11522. No gene is listed for this step.

Reaction sequence 44 (genes listed for only part of it):
(1) D-Glyceraldehyde 3-phosphate + Pyruvate <=> 1-Deoxy-D-xylulose 5-phosphate. Reaction R05636. No gene is listed for this step.
(2) 1-Deoxy-D-xylulose 5-phosphate <=> 2-C-Methyl-D-erythritol 4-phosphate. 2-C-Methyl-D-erythritol 4-phosphate + NADP+ <=> 1-Deoxy-D-xylulose 5-phosphate + NADPH + H+ (R05688, EC 1.1.1.267). Catalysed by 1-deoxy-D-xylulose-5-phosphate reductoisomerase: dxr (THEYE_A0226).
(3) 2-C-Methyl-D-erythritol 4-phosphate <=> 4-(Cytidine 5'-diphospho)-2-C-methyl-D-erythritol. 2-C-Methyl-D-erythritol 4-phosphate + CTP <=> 4-(Cytidine 5'-diphospho)-2-C-methyl-D-erythritol + Diphosphate (R05633, EC 2.7.7.60). Catalysed by 2-C-methyl-D-erythritol 4-phosphate cytidylyltransferase / 2-C-methyl-D-erythritol 2,4-cyclodiphosphate synthase: THEYE_A0074.
(4) 4-(Cytidine 5'-diphospho)-2-C-methyl-D-erythritol <=> 2-Phospho-4-(cytidine 5'-diphospho)-2-C-methyl-D-erythritol. 4-(Cytidine 5'-diphospho)-2-C-methyl-D-erythritol + ATP <=> 2-Phospho-4-(cytidine 5'-diphospho)-2-C-methyl-D-erythritol + ADP (R05634, EC 2.7.1.148). Catalysed by 4-diphosphocytidyl-2-C-methyl-D-erythritol kinase: ispE (THEYE_A1457).
(5) 2-Phospho-4-(cytidine 5'-diphospho)-2-C-methyl-D-erythritol <=> 2-C-Methyl-D-erythritol 2,4-cyclodiphosphate. 2-Phospho-4-(cytidine 5'-diphospho)-2-C-methyl-D-erythritol <=> 2-C-Methyl-D-erythritol 2,4-cyclodiphosphate + CMP (R05637, EC 4.6.1.12). Catalysed by 2-C-methyl-D-erythritol 4-phosphate cytidylyltransferase / 2-C-methyl-D-erythritol 2,4-cyclodiphosphate synthase: THEYE_A0074.
(6) 2-C-Methyl-D-erythritol 2,4-cyclodiphosphate <=> 1-Hydroxy-2-methyl-2-butenyl 4-diphosphate. 2-C-Methyl-D-erythritol 2,4-cyclodiphosphate + 2 Reduced ferredoxin <=> 1-Hydroxy-2-methyl-2-butenyl 4-diphosphate + H2O + 2 Oxidized ferredoxin (R08689, EC 1.17.7.1). Catalysed by (E)-4-hydroxy-3-methylbut-2-enyl-diphosphate synthase: ispG (THEYE_A0366). Alternatively: 1-Hydroxy-2-methyl-2-butenyl 4-diphosphate + H2O + Oxidized flavodoxin <=> 2-C-Methyl-D-erythritol 2,4-cyclodiphosphate + Reduced flavodoxin (R10859, EC 1.17.7.3). Catalysed by (E)-4-hydroxy-3-methylbut-2-enyl-diphosphate synthase: ispG.
(7) 1-Hydroxy-2-methyl-2-butenyl 4-diphosphate <=> Isopentenyl diphosphate. 1-Hydroxy-2-methyl-2-butenyl 4-diphosphate + 2 Reduced ferredoxin + 2 H+ <=> Isopentenyl diphosphate + 2 Oxidized ferredoxin + H2O (R05884, EC 1.17.7.4). Catalysed by 4-hydroxy-3-methylbut-2-en-1-yl diphosphate reductase: ispH (THEYE_A1769).
(8) Isopentenyl diphosphate <=> Dimethylallyl diphosphate. Reaction R01123. No gene is listed for this step.

Reaction sequence 45 (genes listed for only part of it):
(1) Malonyl-[acyl-carrier protein] <=> Malonyl-[acp] methyl ester. S-Adenosyl-L-methionine + Malonyl-[acyl-carrier protein] <=> S-Adenosyl-L-homocysteine + Malonyl-[acp] methyl ester (R09543, EC 2.1.1.197). Catalysed by malonyl-CoA O-methyltransferase: THEYE_A1073.
(2) Malonyl-[acp] methyl ester <=> 3-Ketoglutaryl-[acp] methyl ester. Malonyl-[acp] methyl ester + Malonyl-[acyl-carrier protein] <=> 3-Ketoglutaryl-[acp] methyl ester + CO2 + Acyl-carrier protein (R10115, EC 2.3.1.179). Catalysed by 3-oxoacyl-[acyl-carrier-protein] synthase II: THEYE_A0103.
(3) 3-Ketoglutaryl-[acp] methyl ester <=> 3-Hydroxyglutaryl-[acp] methyl ester. 3-Ketoglutaryl-[acp] methyl ester + NADPH + H+ <=> 3-Hydroxyglutaryl-[acp] methyl ester + NADP+ (R10116, EC 1.1.1.100). Catalysed by 3-oxoacyl-[acyl-carrier protein] reductase: fabG (THEYE_A0101).
(4) 3-Hydroxyglutaryl-[acp] methyl ester <=> Enoylglutaryl-[acp] methyl ester. 3-Hydroxyglutaryl-[acp] methyl ester <=> Enoylglutaryl-[acp] methyl ester + H2O (R10117, EC 4.2.1.59). Catalysed by 3-hydroxyacyl-[acyl-carrier-protein] dehydratase: fabZ (THEYE_A0091).
(5) Enoylglutaryl-[acp] methyl ester <=> Glutaryl-[acp] methyl ester. Reaction R10118. No gene is listed for this step.
(6) Glutaryl-[acp] methyl ester <=> 3-Ketopimeloyl-[acp] methyl ester. Glutaryl-[acp] methyl ester + Malonyl-[acyl-carrier protein] <=> 3-Ketopimeloyl-[acp] methyl ester + CO2 + Acyl-carrier protein (R10119, EC 2.3.1.179). Catalysed by 3-oxoacyl-[acyl-carrier-protein] synthase II: THEYE_A0103.
(7) 3-Ketopimeloyl-[acp] methyl ester <=> 3-Hydroxypimeloyl-[acp] methyl ester. 3-Ketopimeloyl-[acp] methyl ester + NADPH + H+ <=> 3-Hydroxypimeloyl-[acp] methyl ester + NADP+ (R10120, EC 1.1.1.100). Catalysed by 3-oxoacyl-[acyl-carrier protein] reductase: fabG.
(8) 3-Hydroxypimeloyl-[acp] methyl ester <=> Enoylpimeloyl-[acp] methyl ester. 3-Hydroxypimeloyl-[acp] methyl ester <=> Enoylpimeloyl-[acp] methyl ester + H2O (R10121, EC 4.2.1.59). Catalysed by 3-hydroxyacyl-[acyl-carrier-protein] dehydratase: fabZ.
(9) Enoylpimeloyl-[acp] methyl ester <=> Pimeloyl-[acyl-carrier protein] methyl ester. Reaction R10122. No gene is listed for this step.
(10) Pimeloyl-[acyl-carrier protein] methyl ester <=> Pimeloyl-[acyl-carrier protein]. Reaction R09725. No gene is listed for this step.

Reaction sequence 46 (genes listed for only part of it):
(1) Sulfur-carrier protein <=> Adenylyl-[sulfur-carrier protein]. Reaction R07459. No gene is listed for this step.
(2) Adenylyl-[sulfur-carrier protein] <=> Thiocarboxy-[sulfur-carrier protein]. Reaction R07461. No gene is listed for this step.
(3) New starting compound: L-Tyrosine <=> Iminoglycine. L-Tyrosine + S-Adenosyl-L-methionine + Reduced acceptor <=> Iminoglycine + 4-Cresol + 5'-Deoxyadenosine + L-Methionine + Acceptor (R10246, EC 4.1.99.19). Catalysed by 2-iminoacetate synthase: THEYE_A1721.
(4) 1-Deoxy-D-xylulose 5-phosphate + Iminoglycine + Thiocarboxy-[sulfur-carrier protein] <=> 2-[(2R,5Z)-2-Carboxy-4-methylthiazol-5(2H)-ylidene]ethyl phosphate. 1-Deoxy-D-xylulose 5-phosphate + Iminoglycine + Thiocarboxy-[sulfur-carrier protein] <=> 2-[(2R,5Z)-2-Carboxy-4-methylthiazol-5(2H)-ylidene]ethyl phosphate + Sulfur-carrier protein + 2 H2O (R10247, EC 2.8.1.10). Catalysed by thiazole synthase: thiG (THEYE_A0443).
(5) 2-[(2R,5Z)-2-Carboxy-4-methylthiazol-5(2H)-ylidene]ethyl phosphate <=> 2-(2-Carboxy-4-methylthiazol-5-yl)ethyl phosphate. Reaction R09977. No gene is listed for this step.
(6) New starting compound: Aminoimidazole ribotide <=> 4-Amino-2-methyl-5-(phosphooxymethyl)pyrimidine. Aminoimidazole ribotide + S-Adenosyl-L-methionine <=> 4-Amino-2-methyl-5-(phosphooxymethyl)pyrimidine + 5'-Deoxyadenosine + L-Methionine + Formate + CO (R03472, EC 4.1.99.17). Catalysed by phosphomethylpyrimidine synthase: thiC (THEYE_A0445).
(7) 4-Amino-2-methyl-5-(phosphooxymethyl)pyrimidine <=> 4-Amino-5-hydroxymethyl-2-methylpyrimidine diphosphate. ATP + 4-Amino-2-methyl-5-(phosphooxymethyl)pyrimidine <=> ADP + 4-Amino-5-hydroxymethyl-2-methylpyrimidine diphosphate (R04509, EC 2.7.4.7). Catalysed by hydroxymethylpyrimidine/phosphomethylpyrimidine kinase: thiD (THEYE_A1264).
(8) 4-Amino-5-hydroxymethyl-2-methylpyrimidine diphosphate + 2-(2-Carboxy-4-methylthiazol-5-yl)ethyl phosphate <=> Thiamin monophosphate. 4-Amino-5-hydroxymethyl-2-methylpyrimidine diphosphate + 2-(2-Carboxy-4-methylthiazol-5-yl)ethyl phosphate <=> Thiamin monophosphate + Diphosphate + CO2 (R10712, EC 2.5.1.3). Catalysed by thiamine-phosphate pyrophosphorylase: thiE1 (THEYE_A0397), thiE2 (THEYE_A0444).
(9) Thiamin monophosphate <=> Thiamin diphosphate. ATP + Thiamin monophosphate <=> ADP + Thiamin diphosphate (R00617, EC 2.7.4.16). Catalysed by thiamine-monophosphate kinase: thiL (THEYE_A0858).

Reaction sequence 47:
(1) L-Glutamine <=> Carbamoyl phosphate. 2 ATP + L-Glutamine + HCO3- + H2O <=> 2 ADP + Orthophosphate + L-Glutamate + Carbamoyl phosphate (R00575, EC 6.3.5.5). Catalysed by carbamoyl-phosphate synthase large subunit: carB (THEYE_A1242); carbamoyl-phosphate synthase small subunit: carA (THEYE_A1240).
(2) Carbamoyl phosphate <=> N-Carbamoyl-L-aspartate. Carbamoyl phosphate + L-Aspartate <=> Orthophosphate + N-Carbamoyl-L-aspartate (R01397, EC 2.1.3.2). Catalysed by aspartate carbamoyltransferase catalytic subunit: pyrB (THEYE_A1238).
(3) N-Carbamoyl-L-aspartate <=> (S)-Dihydroorotate. (S)-Dihydroorotate + H2O <=> N-Carbamoyl-L-aspartate (R01993, EC 3.5.2.3). Catalysed by dihydroorotase: THEYE_A1239.
(4) (S)-Dihydroorotate <=> Orotate. (S)-Dihydroorotate + NAD+ <=> Orotate + H+ + NADH (R01869, EC 1.3.1.14). Catalysed by dihydroorotate dehydrogenase electron transfer subunit: THEYE_A0542; dihydroorotate dehydrogenase (NAD+) catalytic subunit: THEYE_A0543.
(5) Orotate + 5-Phospho-alpha-D-ribose 1-diphosphate <=> Orotidine 5'-phosphate. Orotidine 5'-phosphate + Diphosphate <=> Orotate + 5-Phospho-alpha-D-ribose 1-diphosphate (R01870, EC 2.4.2.10). Catalysed by orotate phosphoribosyltransferase: pyrE (THEYE_A1932).
(6) Orotidine 5'-phosphate <=> UMP. Orotidine 5'-phosphate <=> UMP + CO2 (R00965, EC 4.1.1.23). Catalysed by orotidine-5'-phosphate decarboxylase: pyrF (THEYE_A1936).

Reaction sequence 48 (genes listed for only part of it):
(1) L-Aspartate <=> 4-Phospho-L-aspartate. Reaction R00480 (THEYE_A1522), as in step 1 of reaction sequence 3.
(2) 4-Phospho-L-aspartate <=> L-Aspartate 4-semialdehyde. Reaction R02291 (asd), as in step 2 of reaction sequence 3.
(3) L-Aspartate 4-semialdehyde <=> L-Homoserine. L-Homoserine + NAD+ <=> L-Aspartate 4-semialdehyde + NADH + H+ (R01773, EC 1.1.1.3). Catalysed by homoserine dehydrogenase: THEYE_A1986. Alternatively: L-Homoserine + NADP+ <=> L-Aspartate 4-semialdehyde + NADPH + H+ (R01775, EC 1.1.1.3). Catalysed by homoserine dehydrogenase: THEYE_A1986.
(4) L-Homoserine <=> O-Succinyl-L-homoserine. Reaction R01777. No gene is listed for this step.
(5) O-Succinyl-L-homoserine <=> L-Cystathionine. Reaction R03260. No gene is listed for this step.
(6) From the product of step 3: L-Homoserine <=> O-Phospho-L-homoserine. Reaction R01771. No gene is listed for this step.
(7) O-Phospho-L-homoserine <=> L-Cystathionine. Reaction R13363. No gene is listed for this step.
(8) L-Cystathionine <=> L-Homocysteine. Reaction R01286. No gene is listed for this step.
(9) L-Homocysteine <=> L-Methionine. 5-Methyltetrahydropteroyltri-L-glutamate + L-Homocysteine <=> Tetrahydropteroyltri-L-glutamate + L-Methionine (R04405, EC 2.1.1.14). Catalysed by 5-methyltetrahydropteroyltriglutamate--homocysteine methyltransferase: metE (THEYE_A0504).

Reaction sequence 49 (genes listed for only part of it):
(1) UDP <=> dUDP. Reaction R02018 (THEYE_A0131, THEYE_A1595, THEYE_A1647), as in step 7 of reaction sequence 42.
(2) dUDP <=> dUTP. Reaction R02331 (THEYE_A1588, THEYE_A1640), as in step 8 of reaction sequence 42.
(3) dUTP <=> dUMP. Reaction R02100. No gene is listed for this step.
(4) dUMP <=> dTMP. 5,10-Methylenetetrahydrofolate + dUMP + NADPH + H+ <=> Tetrahydrofolate + dTMP + NADP+ (R06613, EC 2.1.1.148). Catalysed by thymidylate synthase (FAD): thyX (THEYE_A0969).
(5) dTMP <=> dTDP. ATP + dTMP <=> ADP + dTDP (R02094, EC 2.7.4.9). Catalysed by dTMP kinase: tmk (THEYE_A0385).
(6) dTDP <=> dTTP. ATP + dTDP <=> ADP + dTTP (R02093, EC 2.7.4.6). Catalysed by nucleoside-diphosphate kinase: THEYE_A1588, THEYE_A1640.

Reaction sequence 50 (genes listed for only part of it):
(1) Chorismate <=> 3-[(1-Carboxyvinyl)oxy]benzoate. Chorismate <=> 3-[(1-Carboxyvinyl)oxy]benzoate + H2O (R10666, EC 4.2.1.151). Catalysed by chorismate dehydratase: THEYE_A1751.
(2) 3-[(1-Carboxyvinyl)oxy]benzoate <=> 6-Amino-6-deoxyfutalosine. S-Adenosyl-L-methionine + 3-[(1-Carboxyvinyl)oxy]benzoate + H2O <=> 6-Amino-6-deoxyfutalosine + L-Methionine + HCO3- (R10667, EC 2.5.1.120). Catalysed by aminodeoxyfutalosine synthase: THEYE_A1742.
(3) 6-Amino-6-deoxyfutalosine <=> Futalosine. Reaction R10695. No gene is listed for this step.
(4) Futalosine <=> Dehypoxanthine futalosine. Futalosine + H2O <=> Dehypoxanthine futalosine + Hypoxanthine (R08587, EC 3.2.2.26). Catalysed by futalosine hydrolase: THEYE_A0852.
(5) Dehypoxanthine futalosine <=> Cyclic dehypoxanthine futalosine. Dehypoxanthine futalosine + S-Adenosyl-L-methionine <=> Cyclic dehypoxanthine futalosine + 5'-Deoxyadenosine + L-Methionine (R08588, EC 1.21.98.1). Catalysed by cyclic dehypoxanthinyl futalosine synthase: THEYE_A1745.
(6) Cyclic dehypoxanthine futalosine <=> 1,4-Dihydroxy-6-naphthoate. Cyclic dehypoxanthine futalosine <=> 1,4-Dihydroxy-6-naphthoate + Glycerone (R08589, EC 4.1.99.29). Catalysed by 5,8-dihydroxy-2-naphthoate synthase: THEYE_A1256.

Reaction sequence 51 (genes listed for only part of it):
(1) GTP <=> (8S)-3',8-Cyclo-7,8-dihydroguanosine 5'-triphosphate. GTP + S-Adenosyl-L-methionine + Reduced acceptor <=> (8S)-3',8-Cyclo-7,8-dihydroguanosine 5'-triphosphate + 5'-Deoxyadenosine + L-Methionine + Acceptor (R09394, EC 4.1.99.22). Catalysed by GTP 3',8-cyclase: moaA (THEYE_A2096).
(2) (8S)-3',8-Cyclo-7,8-dihydroguanosine 5'-triphosphate <=> Precursor Z. (8S)-3',8-Cyclo-7,8-dihydroguanosine 5'-triphosphate + H2O <=> Precursor Z + Diphosphate (R11372, EC 4.6.1.17). Catalysed by cyclic pyranopterin monophosphate synthase: moaC (THEYE_A1252).
(3) Precursor Z <=> Molybdopterin. Reaction R09395. No gene is listed for this step.
(4) Molybdopterin <=> Adenylated molybdopterin. ATP + Molybdopterin <=> Diphosphate + Adenylated molybdopterin (R09726, EC 2.7.7.75). Catalysed by molybdopterin adenylyltransferase: THEYE_A1202.
(5) Adenylated molybdopterin <=> Molybdoenzyme molybdenum cofactor. Adenylated molybdopterin + Molybdate <=> Molybdoenzyme molybdenum cofactor + AMP + H2O (R09735, EC 2.10.1.1). Catalysed by molybdopterin molybdotransferase: THEYE_A0361, THEYE_A1301.

Reaction sequence 52 (genes listed for only part of it):
(1) AMP <=> IMP. Reaction R00181. No gene is listed for this step.
(2) IMP <=> Inosine. IMP + H2O <=> Inosine + Orthophosphate (R01126, EC 3.1.3.5, 3.1.3.-). Catalysed by 5'/3'-nucleotidase: surE (THEYE_A1499); GMP/IMP 5'-nucleotidase: THEYE_A1877.
(3) From the substrate of step 1: AMP <=> Adenosine. AMP + H2O <=> Adenosine + Orthophosphate (R00183, EC 3.1.3.5). Catalysed by 5'/3'-nucleotidase: surE.
(4) Adenosine <=> Inosine. Adenosine + H2O <=> Inosine + Ammonia (R01560, EC 3.5.4.4). Catalysed by purine-nucleoside/S-methyl-5'-thioadenosine phosphorylase / adenosine deaminase: THEYE_A1535.
(5) Inosine <=> Hypoxanthine. Inosine + Orthophosphate <=> Hypoxanthine + alpha-D-Ribose 1-phosphate (R01863, EC 2.4.2.1). Catalysed by purine-nucleoside/S-methyl-5'-thioadenosine phosphorylase / adenosine deaminase: THEYE_A1535.
(6) Hypoxanthine <=> Xanthine. Reaction R01768 or R01769. No gene is listed for this step.
(7) Xanthine <=> Urate. Reaction R02103 or R02107. No gene is listed for this step.

Reaction sequence 53:
(1) Chorismate <=> Prephenate (R01715, EC 5.4.99.5). Catalysed by chorismate mutase / prephenate dehydratase: THEYE_A1763.
(2) Prephenate <=> 3-(4-Hydroxyphenyl)pyruvate. Prephenate + NAD+ <=> 3-(4-Hydroxyphenyl)pyruvate + CO2 + NADH + H+ (R01728, EC 1.3.1.12). Catalysed by prephenate dehydrogenase: THEYE_A1766.
(3) 3-(4-Hydroxyphenyl)pyruvate <=> L-Tyrosine. L-Tyrosine + 2-Oxoglutarate <=> 3-(4-Hydroxyphenyl)pyruvate + L-Glutamate (R00734, EC 2.6.1.1, 2.6.1.9). Catalysed by aspartate aminotransferase: THEYE_A0342; histidinol-phosphate aminotransferase: hisC1, hisC2.

Reaction sequence 54:
(1) Dimethylallyl diphosphate + Isopentenyl diphosphate <=> Geranyl diphosphate. Dimethylallyl diphosphate + Isopentenyl diphosphate <=> Diphosphate + Geranyl diphosphate (R01658, EC 2.5.1.1). Catalysed by geranylgeranyl diphosphate synthase, type II: THEYE_A0203.
(2) Geranyl diphosphate + Isopentenyl diphosphate <=> trans,trans-Farnesyl diphosphate. Geranyl diphosphate + Isopentenyl diphosphate <=> Diphosphate + trans,trans-Farnesyl diphosphate (R02003, EC 2.5.1.10). Catalysed by geranylgeranyl diphosphate synthase, type II: THEYE_A0203.
(3) trans,trans-Farnesyl diphosphate + Isopentenyl diphosphate <=> Geranylgeranyl diphosphate. trans,trans-Farnesyl diphosphate + Isopentenyl diphosphate <=> Diphosphate + Geranylgeranyl diphosphate (R02061, EC 2.5.1.29). Catalysed by geranylgeranyl diphosphate synthase, type II: THEYE_A0203.

Reaction sequence 55 (genes listed for only part of it):
(1) Sedoheptulose 7-phosphate <=> D-glycero-beta-D-manno-Heptose 7-phosphate (R05645, EC 5.3.1.28). Catalysed by D-sedoheptulose 7-phosphate isomerase: gmhA (THEYE_A0660).
(2) D-glycero-beta-D-manno-Heptose 7-phosphate <=> D-glycero-beta-D-manno-Heptose 1,7-bisphosphate. ATP + D-glycero-beta-D-manno-Heptose 7-phosphate <=> ADP + D-glycero-beta-D-manno-Heptose 1,7-bisphosphate (R05646, EC 2.7.1.167). Catalysed by D-glycero-beta-D-manno-heptose-7-phosphate kinase: rfaE (THEYE_A1795).
(3) D-glycero-beta-D-manno-Heptose 1,7-bisphosphate <=> D-glycero-beta-D-manno-Heptose 1-phosphate. Reaction R05647. No gene is listed for this step.
(4) D-glycero-beta-D-manno-Heptose 1-phosphate <=> ADP-D-glycero-beta-D-manno-heptose. Reaction R05644. No gene is listed for this step.
(5) ADP-D-glycero-beta-D-manno-heptose <=> ADP-L-glycero-beta-D-manno-heptose (R05176, EC 5.1.3.20). Catalysed by ADP-L-glycero-D-manno-heptose 6-epimerase: rfaD (THEYE_A0199).

Reaction sequence 56 (genes listed for only part of it):
(1) Pyruvate <=> (R)-2-Methylmalate. Reaction R07399. No gene is listed for this step.
(2) (R)-2-Methylmalate <=> 2-Methylmaleate. (R)-2-Methylmalate <=> 2-Methylmaleate + H2O (R03896, EC 4.2.1.35). Catalysed by 3-isopropylmalate/(R)-2-methylmalate dehydratase large subunit: leuC; 3-isopropylmalate/(R)-2-methylmalate dehydratase small subunit: leuD.
(3) 2-Methylmaleate <=> D-erythro-3-Methylmalate. 2-Methylmaleate + H2O <=> D-erythro-3-Methylmalate (R03898, EC 4.2.1.35). Catalysed by 3-isopropylmalate/(R)-2-methylmalate dehydratase large subunit: leuC; 3-isopropylmalate/(R)-2-methylmalate dehydratase small subunit: leuD.
(4) D-erythro-3-Methylmalate <=> 2-Oxobutanoate. 2-Oxobutanoate + CO2 + NADH + H+ <=> D-erythro-3-Methylmalate + NAD+ (R00994, EC 1.1.1.85). Catalysed by 3-isopropylmalate dehydrogenase: THEYE_A0114.

Reaction sequence 57 (genes listed for only part of it):
(1) Octanoyl-[acp] <=> [Lipoyl-carrier protein E2]-N6-octanoyl-L-lysine. Reaction R12427. No gene is listed for this step.
(2) [Lipoyl-carrier protein E2]-N6-octanoyl-L-lysine <=> Enzyme N6-(dihydrolipoyl)lysine. [Lipoyl-carrier protein E2]-N6-octanoyl-L-lysine + [Fe-S] cluster scaffold protein carrying a [4Fe-4S]2+ cluster + 2 S-Adenosyl-L-methionine + 2 Reduced [2Fe-2S] ferredoxin + 8 H+ <=> Enzyme N6-(dihydrolipoyl)lysine + [Fe-S] cluster scaffold protein + 2 Hydrogen sulfide + 4 Fe2+ + 2 L-Methionine + 2 5'-Deoxyadenosine + 2 Oxidized [2Fe-2S] ferredoxin (R12423, EC 2.8.1.8). Catalysed by lipoyl synthase: lipA (THEYE_A1983).
(3) From the substrate of step 1: Octanoyl-[acp] <=> [Glycine cleavage system H]-N6-octanoyl-L-lysine. Octanoyl-[acp] + Glycine cleavage system H <=> [Glycine cleavage system H]-N6-octanoyl-L-lysine + Acyl-carrier protein (R12428, EC 2.3.1.181). Catalysed by lipoyl(octanoyl) transferase: THEYE_A0087.
(4) [Glycine cleavage system H]-N6-octanoyl-L-lysine <=> Dihydrolipoylprotein. [Glycine cleavage system H]-N6-octanoyl-L-lysine + [Fe-S] cluster scaffold protein carrying a [4Fe-4S]2+ cluster + 2 S-Adenosyl-L-methionine + 2 Reduced [2Fe-2S] ferredoxin + 8 H+ <=> Dihydrolipoylprotein + [Fe-S] cluster scaffold protein + 2 Hydrogen sulfide + 4 Fe2+ + 2 L-Methionine + 2 5'-Deoxyadenosine + 2 Oxidized [2Fe-2S] ferredoxin (R12424, EC 2.8.1.8). Catalysed by lipoyl synthase: lipA.

Reaction sequence 58 (genes listed for only part of it):
(1) 5-(2-Hydroxyethyl)-4-methylthiazole <=> 4-Methyl-5-(2-phosphooxyethyl)thiazole. Reaction R04448. No gene is listed for this step.
(2) New starting compound: 4-Amino-5-hydroxymethyl-2-methylpyrimidine <=> 4-Amino-2-methyl-5-(phosphooxymethyl)pyrimidine. ATP + 4-Amino-5-hydroxymethyl-2-methylpyrimidine <=> ADP + 4-Amino-2-methyl-5-(phosphooxymethyl)pyrimidine (R03471, EC 2.7.1.49). Catalysed by hydroxymethylpyrimidine/phosphomethylpyrimidine kinase: thiD.
(3) 4-Amino-2-methyl-5-(phosphooxymethyl)pyrimidine <=> 4-Amino-5-hydroxymethyl-2-methylpyrimidine diphosphate. Reaction R04509 (thiD), as in step 7 of reaction sequence 46.
(4) 4-Amino-5-hydroxymethyl-2-methylpyrimidine diphosphate + 4-Methyl-5-(2-phosphooxyethyl)thiazole <=> Thiamin monophosphate. 4-Amino-5-hydroxymethyl-2-methylpyrimidine diphosphate + 4-Methyl-5-(2-phosphooxyethyl)thiazole <=> Diphosphate + Thiamin monophosphate (R03223, EC 2.5.1.3). Catalysed by thiamine-phosphate pyrophosphorylase: thiE1, thiE2.

Reaction sequence 59 (genes listed for only part of it):
(1) D-Glucose 1-phosphate <=> CDP-glucose. CTP + D-Glucose 1-phosphate <=> Diphosphate + CDP-glucose (R00956, EC 2.7.7.33). Catalysed by glucose-1-phosphate cytidylyltransferase: rfbF (THEYE_A1515).
(2) CDP-glucose <=> CDP-4-dehydro-6-deoxy-D-glucose. CDP-glucose <=> CDP-4-dehydro-6-deoxy-D-glucose + H2O (R02426, EC 4.2.1.45). Catalysed by CDP-glucose 4,6-dehydratase: THEYE_A1516.
(3) CDP-4-dehydro-6-deoxy-D-glucose <=> CDP-4-dehydro-3,6-dideoxy-D-glucose. Reaction R03391 or R03392. No gene is listed for this step.
(4) CDP-4-dehydro-3,6-dideoxy-D-glucose <=> CDP-3,6-dideoxy-D-glucose. Reaction R04265. No gene is listed for this step.
(5) CDP-3,6-dideoxy-D-glucose <=> CDP-3,6-dideoxy-D-mannose (R04266, EC 5.1.3.10). Catalysed by CDP-paratose 2-epimerase: THEYE_A0473, THEYE_A0474.

Reaction sequence 60 (genes listed for only part of it):
(1) L-Methionine <=> S-Adenosyl-L-methionine. Orthophosphate + Diphosphate + S-Adenosyl-L-methionine <=> ATP + L-Methionine + H2O (R00177, EC 2.5.1.6). Catalysed by S-adenosylmethionine synthetase: metK (THEYE_A0112).
(2) S-Adenosyl-L-methionine <=> S-Adenosyl-L-homocysteine. Reaction R04858. No gene is listed for this step.
(3) S-Adenosyl-L-homocysteine <=> L-Homocysteine. S-Adenosyl-L-homocysteine + H2O <=> Adenosine + L-Homocysteine (R00192, EC 3.13.2.1). Catalysed by adenosylhomocysteinase: ahcY (THEYE_A0111).
(4) L-Serine + L-Homocysteine <=> L-Cystathionine. Reaction R01290. No gene is listed for this step.

Reaction sequence 61 (genes listed for only part of it):
(1) L-Arginine <=> Agmatine. Reaction R00566. No gene is listed for this step.
(2) Agmatine <=> Putrescine. Reaction R01157. No gene is listed for this step.
(3) New starting compound: S-Adenosyl-L-methionine <=> S-Adenosylmethioninamine. S-Adenosyl-L-methionine + H+ <=> S-Adenosylmethioninamine + CO2 (R00178, EC 4.1.1.50). Catalysed by S-adenosylmethionine decarboxylase: THEYE_A0245.
(4) S-Adenosylmethioninamine + Putrescine <=> Spermidine. S-Adenosylmethioninamine + Putrescine <=> 5'-Methylthioadenosine + Spermidine (R01920, EC 2.5.1.16). Catalysed by spermidine synthase: THEYE_A0246, speE (THEYE_A1761).

Reaction sequence 62 (genes listed for only part of it):
(1) D-Galactose <=> alpha-D-Galactose. Reaction R10619. No gene is listed for this step.
(2) alpha-D-Galactose <=> alpha-D-Galactose 1-phosphate. Reaction R01092. No gene is listed for this step.
(3) alpha-D-Galactose 1-phosphate + UDP-glucose <=> UDP-alpha-D-galactose + D-Glucose 1-phosphate. UDP-glucose + alpha-D-Galactose 1-phosphate <=> D-Glucose 1-phosphate + UDP-alpha-D-galactose (R00955, EC 2.7.7.12). Catalysed by UDPglucose--hexose-1-phosphate uridylyltransferase: THEYE_A0028, galT (THEYE_A1493).
(4) UDP-alpha-D-galactose <=> UDP-glucose. UDP-glucose <=> UDP-alpha-D-galactose (R00291, EC 5.1.3.2). Catalysed by UDP-glucose 4-epimerase: galE (THEYE_A0468).

Reaction sequence 63:
(1) Starch <=> D-Glucose 1-phosphate. Starch + Orthophosphate <=> Amylose + D-Glucose 1-phosphate (R02111, EC 2.4.1.1). Catalysed by glycogen phosphorylase: THEYE_A1257; 4-alpha-glucanotransferase: malQ (THEYE_A0141).
(2) D-Glucose 1-phosphate <=> D-Glucose 6-phosphate (R08639, EC 5.4.2.2). Catalysed by phosphomannomutase / phosphoglucomutase: THEYE_A0095.

Reaction sequence 64 (genes listed for only part of it):
(1) GMP <=> Guanosine. GMP + H2O <=> Guanosine + Orthophosphate (R01227, EC 3.1.3.5, 3.1.3.-). Catalysed by 5'/3'-nucleotidase: surE; GMP/IMP 5'-nucleotidase: THEYE_A1877.
(2) Guanosine <=> Guanine. Guanosine + Orthophosphate <=> Guanine + alpha-D-Ribose 1-phosphate (R02147, EC 2.4.2.1). Catalysed by purine-nucleoside/S-methyl-5'-thioadenosine phosphorylase / adenosine deaminase: THEYE_A1535.
(3) Guanine <=> Xanthine. Reaction R01676. No gene is listed for this step.
(4) Xanthine <=> Urate. Reaction R02103 or R02107. No gene is listed for this step.

Reaction sequence 65 (genes listed for only part of it):
(1) UDP-N-acetyl-alpha-D-glucosamine <=> UDP-N-acetyl-2-amino-2-deoxy-D-glucuronate. UDP-N-acetyl-alpha-D-glucosamine + 2 NAD+ + H2O <=> UDP-N-acetyl-2-amino-2-deoxy-D-glucuronate + 2 NADH + 2 H+ (R00421, EC 1.1.1.136). Catalysed by UDP-N-acetyl-D-glucosamine/UDP-N-acetyl-D-galactosamine dehydrogenase: THEYE_A0424.
(2) UDP-N-acetyl-2-amino-2-deoxy-D-glucuronate <=> UDP-N-acetyl-D-galactosaminuronic acid. Reaction R08706. No gene is listed for this step.
(3) From the substrate of step 1: UDP-N-acetyl-alpha-D-glucosamine <=> UDP-N-acetyl-D-galactosamine. Reaction R00418. No gene is listed for this step.
(4) UDP-N-acetyl-D-galactosamine <=> UDP-N-acetyl-D-galactosaminuronic acid. UDP-N-acetyl-D-galactosamine + 2 NAD+ + H2O <=> UDP-N-acetyl-D-galactosaminuronic acid + 2 NADH + 2 H+ (R06894, EC 1.1.1.-). Catalysed by UDP-N-acetyl-D-glucosamine/UDP-N-acetyl-D-galactosamine dehydrogenase: THEYE_A0424.

Further reactions:
  Acetoacetyl-[acp] <=> (3R)-3-Hydroxybutanoyl-[acyl-carrier protein]. (3R)-3-Hydroxybutanoyl-[acyl-carrier protein] + NADP+ <=> Acetoacetyl-[acp] + NADPH + H+ (R04533, EC 1.1.1.100). Catalysed by 3-oxoacyl-[acyl-carrier protein] reductase: fabG.
  (3R)-3-Hydroxybutanoyl-[acyl-carrier protein] <=> But-2-enoyl-[acyl-carrier protein]. (3R)-3-Hydroxybutanoyl-[acyl-carrier protein] <=> But-2-enoyl-[acyl-carrier protein] + H2O (R04428, EC 4.2.1.59). Catalysed by 3-hydroxyacyl-[acyl-carrier-protein] dehydratase: fabZ.
  Butyryl-[acp] + Malonyl-[acyl-carrier protein] <=> 3-Oxohexanoyl-[acp]. Butyryl-[acp] + Malonyl-[acyl-carrier protein] <=> 3-Oxohexanoyl-[acp] + CO2 + Acyl-carrier protein (R04952, EC 2.3.1.179). Catalysed by 3-oxoacyl-[acyl-carrier-protein] synthase II: THEYE_A0103.
  3-Oxohexanoyl-[acp] <=> (3R)-3-Hydroxyhexanoyl-[acyl-carrier protein]. (3R)-3-Hydroxyhexanoyl-[acyl-carrier protein] + NADP+ <=> 3-Oxohexanoyl-[acp] + NADPH + H+ (R04953, EC 1.1.1.100). Catalysed by 3-oxoacyl-[acyl-carrier protein] reductase: fabG.
  (3R)-3-Hydroxyhexanoyl-[acyl-carrier protein] <=> trans-Hex-2-enoyl-[acp]. (3R)-3-Hydroxyhexanoyl-[acyl-carrier protein] <=> trans-Hex-2-enoyl-[acp] + H2O (R04954, EC 4.2.1.59). Catalysed by 3-hydroxyacyl-[acyl-carrier-protein] dehydratase: fabZ.
  Hexanoyl-[acp] + Malonyl-[acyl-carrier protein] <=> 3-Oxooctanoyl-[acp]. Hexanoyl-[acp] + Malonyl-[acyl-carrier protein] <=> 3-Oxooctanoyl-[acp] + CO2 + Acyl-carrier protein (R04957, EC 2.3.1.179). Catalysed by 3-oxoacyl-[acyl-carrier-protein] synthase II: THEYE_A0103.
  3-Oxooctanoyl-[acp] <=> (3R)-3-Hydroxyoctanoyl-[acyl-carrier protein]. (3R)-3-Hydroxyoctanoyl-[acyl-carrier protein] + NADP+ <=> 3-Oxooctanoyl-[acp] + NADPH + H+ (R04536, EC 1.1.1.100). Catalysed by 3-oxoacyl-[acyl-carrier protein] reductase: fabG.
  (3R)-3-Hydroxyoctanoyl-[acyl-carrier protein] <=> trans-Oct-2-enoyl-[acp]. (3R)-3-Hydroxyoctanoyl-[acyl-carrier protein] <=> trans-Oct-2-enoyl-[acp] + H2O (R04537, EC 4.2.1.59). Catalysed by 3-hydroxyacyl-[acyl-carrier-protein] dehydratase: fabZ.
  Octanoyl-[acp] + Malonyl-[acyl-carrier protein] <=> 3-Oxodecanoyl-[acp]. Octanoyl-[acp] + Malonyl-[acyl-carrier protein] <=> 3-Oxodecanoyl-[acp] + CO2 + Acyl-carrier protein (R04960, EC 2.3.1.179). Catalysed by 3-oxoacyl-[acyl-carrier-protein] synthase II: THEYE_A0103.
  3-Oxodecanoyl-[acp] <=> (3R)-3-Hydroxydecanoyl-[acyl-carrier protein]. (3R)-3-Hydroxydecanoyl-[acyl-carrier protein] + NADP+ <=> 3-Oxodecanoyl-[acp] + NADPH (R04534, EC 1.1.1.100). Catalysed by 3-oxoacyl-[acyl-carrier protein] reductase: fabG.
  (3R)-3-Hydroxydecanoyl-[acyl-carrier protein] <=> trans-Dec-2-enoyl-[acp]. (3R)-3-Hydroxydecanoyl-[acyl-carrier protein] <=> trans-Dec-2-enoyl-[acp] + H2O (R04535, EC 4.2.1.59). Catalysed by 3-hydroxyacyl-[acyl-carrier-protein] dehydratase: fabZ.
  Decanoyl-[acp] + Malonyl-[acyl-carrier protein] <=> 3-Oxododecanoyl-[acp]. Decanoyl-[acp] + Malonyl-[acyl-carrier protein] <=> 3-Oxododecanoyl-[acp] + CO2 + Acyl-carrier protein (R04963, EC 2.3.1.179). Catalysed by 3-oxoacyl-[acyl-carrier-protein] synthase II: THEYE_A0103.
  3-Oxododecanoyl-[acp] <=> (3R)-3-Hydroxydodecanoyl-[acyl-carrier protein]. (3R)-3-Hydroxydodecanoyl-[acyl-carrier protein] + NADP+ <=> 3-Oxododecanoyl-[acp] + NADPH + H+ (R04964, EC 1.1.1.100). Catalysed by 3-oxoacyl-[acyl-carrier protein] reductase: fabG.
  (3R)-3-Hydroxydodecanoyl-[acyl-carrier protein] <=> trans-Dodec-2-enoyl-[acp]. (3R)-3-Hydroxydodecanoyl-[acyl-carrier protein] <=> trans-Dodec-2-enoyl-[acp] + H2O (R04965, EC 4.2.1.59). Catalysed by 3-hydroxyacyl-[acyl-carrier-protein] dehydratase: fabZ.

The pathway described above: Metabolic pathways - Thermodesulfovibrio yellowstonii
KEGG pathway tye01100
